Biosynthesis of cofactors - Thalassolituus oleivorans MIL-1 (part 1 of 2)
KEGG pathway tol01240
Organism: Thalassolituus oleivorans MIL-1 (Prokaryotes > Bacteria > other Gammaproteobacteria > Thalassolituus)
Derived from the reference map by orthology, which does not show that the pathway is active here.
Class: Pathway map

Heme biosynthesis, plants and bacteria, glutamate => heme (module M00121, complete in this genome):
Step 1: L-Glutamate => L-Glutamyl-tRNA(Glu). tRNA(Glu) + L-Glutamate + ATP <=> L-Glutamyl-tRNA(Glu) + Diphosphate + AMP (R05578, EC 6.1.1.17). Catalysed by glutamyl-tRNA synthetase: TOL_1907.
Step 2: L-Glutamyl-tRNA(Glu) => (S)-4-Amino-5-oxopentanoate. L-Glutamyl-tRNA(Glu) + NADPH + H+ <=> (S)-4-Amino-5-oxopentanoate + tRNA(Glu) + NADP+ (R04109, EC 1.2.1.70). Catalysed by glutamyl-tRNA reductase: TOL_0834.
Step 3: (S)-4-Amino-5-oxopentanoate => 5-Aminolevulinate. 5-Aminolevulinate <=> (S)-4-Amino-5-oxopentanoate (R02272, EC 5.4.3.8). Catalysed by glutamate-1-semialdehyde 2,1-aminomutase: TOL_0308.
Step 4: 5-Aminolevulinate => Porphobilinogen. 2 5-Aminolevulinate <=> Porphobilinogen + 2 H2O (R00036, EC 4.2.1.24). Catalysed by porphobilinogen synthase: TOL_3559.
Step 5: Porphobilinogen => Hydroxymethylbilane. 4 Porphobilinogen + H2O <=> Hydroxymethylbilane + 4 Ammonia (R00084, EC 2.5.1.61). Catalysed by hydroxymethylbilane synthase: TOL_3675.
Step 6: Hydroxymethylbilane => Uroporphyrinogen III. Hydroxymethylbilane <=> Uroporphyrinogen III + H2O (R03165, EC 4.2.1.75). Catalysed by uroporphyrinogen-III synthase: TOL_3674.
Step 7: Uroporphyrinogen III => Coproporphyrinogen III. Uroporphyrinogen III <=> Coproporphyrinogen III + 4 CO2 (R03197, EC 4.1.1.37). Catalysed by uroporphyrinogen decarboxylase: TOL_3231.
Step 8: Coproporphyrinogen III => Protoporphyrinogen IX. Coproporphyrinogen III + Oxygen <=> Protoporphyrinogen IX + 2 CO2 + 2 H2O (R03220, EC 1.3.3.3). Catalysed by coproporphyrinogen III oxidase: TOL_0115. Alternatively: Coproporphyrinogen III + 2 S-Adenosyl-L-methionine <=> Protoporphyrinogen IX + 2 CO2 + 2 L-Methionine + 2 5'-Deoxyadenosine (R06895, EC 1.3.98.3). Catalysed by oxygen-independent coproporphyrinogen III oxidase: TOL_1065.
Step 9: Protoporphyrinogen IX => Protoporphyrin. Protoporphyrinogen IX + 3 Acceptor <=> Protoporphyrin + 3 Reduced acceptor (R12605, EC 1.3.99.-). Catalysed by protoporphyrinogen IX oxidase: TOL_0309.
Step 10: Protoporphyrin => Heme. Protoporphyrin + Fe2+ <=> Heme + 2 H+ (R00310, EC 4.98.1.1). Catalysed by protoporphyrin/coproporphyrin ferrochelatase: TOL_0876.

Cobalamin biosynthesis, cobyrinate a,c-diamide => cobalamin (module M00122, complete in this genome):
Step 1: Cob(II)yrinate a,c diamide => Adenosyl cobyrinate a,c diamide. 2 ATP + 2 Cob(II)yrinate a,c diamide + [Reduced NADPH---hemoprotein reductase] <=> 2 Triphosphate + 2 Adenosyl cobyrinate a,c diamide + [Oxidized NADPH---hemoprotein reductase] (R12184, EC 2.5.1.17). Catalysed by cob(I)alamin adenosyltransferase: TOL_2832; cob(I)alamin adenosyltransferase: TOL_0705.
Step 2: Adenosyl cobyrinate a,c diamide => Adenosyl cobyrinate hexaamide. Adenosyl cobyrinate a,c diamide + 4 L-Glutamine + 4 ATP + 4 H2O <=> Adenosyl cobyrinate hexaamide + 4 L-Glutamate + 4 Orthophosphate + 4 ADP (R05225, EC 6.3.5.10). Catalysed by adenosylcobyric acid synthase: TOL_0703.
Step 3: Adenosyl cobyrinate hexaamide => Adenosyl cobinamide. ATP + Adenosyl cobyrinate hexaamide + (R)-1-Aminopropan-2-ol <=> ADP + Orthophosphate + Adenosyl cobinamide (R07302, EC 6.3.1.10). Catalysed by cobalamin biosynthesis protein CobC: TOL_0870; adenosylcobinamide-phosphate synthase: TOL_0869.
Step 4: Adenosyl cobinamide => Adenosyl cobinamide phosphate. Adenosyl cobinamide + ATP <=> Adenosyl cobinamide phosphate + ADP (R05221, EC 2.7.1.156). Catalysed by adenosylcobinamide kinase / adenosylcobinamide-phosphate guanylyltransferase: TOL_0699. Alternatively: Adenosyl cobinamide + GTP <=> Adenosyl cobinamide phosphate + GDP (R06558, EC 2.7.1.156). Catalysed by adenosylcobinamide kinase / adenosylcobinamide-phosphate guanylyltransferase: TOL_0699.
* Alternative to steps 3-4: Adenosyl cobyrinate hexaamide => Adenosyl cobinamide phosphate. Adenosyl cobyrinate hexaamide + D-1-Aminopropan-2-ol O-phosphate + ATP <=> Adenosyl cobinamide phosphate + ADP + Orthophosphate (R06529, EC 6.3.1.10). Catalysed by cobalamin biosynthesis protein CobC: TOL_0870; adenosylcobinamide-phosphate synthase: TOL_0869.
Step 5: Adenosyl cobinamide phosphate => Adenosine-GDP-cobinamide. Adenosyl cobinamide phosphate + GTP <=> Adenosine-GDP-cobinamide + Diphosphate (R05222, EC 2.7.7.62). Catalysed by adenosylcobinamide kinase / adenosylcobinamide-phosphate guanylyltransferase: TOL_0699.
Step 6: New starting compound: Dimethylbenzimidazole => N1-(5-Phospho-alpha-D-ribosyl)-5,6-dimethylbenzimidazole. Nicotinate D-ribonucleotide + Dimethylbenzimidazole <=> Nicotinate + N1-(5-Phospho-alpha-D-ribosyl)-5,6-dimethylbenzimidazole + H+ (R04148, EC 2.4.2.21). Catalysed by nicotinate-nucleotide--dimethylbenzimidazole phosphoribosyltransferase: TOL_0700.
Step 7: N1-(5-Phospho-alpha-D-ribosyl)-5,6-dimethylbenzimidazole => alpha-Ribazole. N1-(5-Phospho-alpha-D-ribosyl)-5,6-dimethylbenzimidazole + H2O <=> alpha-Ribazole + Orthophosphate (R04594, EC 3.1.3.73). Catalysed by alpha-ribazole phosphatase: TOL_0701.
Step 8: Adenosine-GDP-cobinamide + alpha-Ribazole => Cobamide coenzyme. Cobamide coenzyme + GMP <=> Adenosine-GDP-cobinamide + alpha-Ribazole (R05223, EC 2.7.8.26). Catalysed by adenosylcobinamide-GDP ribazoletransferase: TOL_0702.

Riboflavin biosynthesis, plants and bacteria, GTP => riboflavin/FMN/FAD (module M00125, complete in this genome):
Step 1: GTP => 2,5-Diamino-6-(5-phospho-D-ribosylamino)pyrimidin-4(3H)-one. GTP + 4 H2O <=> Formate + 2,5-Diamino-6-(5-phospho-D-ribosylamino)pyrimidin-4(3H)-one + 2 Orthophosphate (R00425, EC 3.5.4.25). Catalysed by GTP cyclohydrolase II: TOL_3213; 3,4-dihydroxy 2-butanone 4-phosphate synthase / GTP cyclohydrolase II: TOL_3145.
Step 2: 2,5-Diamino-6-(5-phospho-D-ribosylamino)pyrimidin-4(3H)-one => 5-Amino-6-(5'-phosphoribosylamino)uracil. 2,5-Diamino-6-(5-phospho-D-ribosylamino)pyrimidin-4(3H)-one + H2O <=> 5-Amino-6-(5'-phosphoribosylamino)uracil + Ammonia (R03459, EC 3.5.4.26). Catalysed by diaminohydroxyphosphoribosylaminopyrimidine deaminase / 5-amino-6-(5-phosphoribosylamino)uracil reductase: TOL_3143.
Step 3: 5-Amino-6-(5'-phosphoribosylamino)uracil => 5-Amino-6-(5'-phospho-D-ribitylamino)uracil. 5-Amino-6-(5'-phospho-D-ribitylamino)uracil + NADP+ <=> 5-Amino-6-(5'-phosphoribosylamino)uracil + NADPH + H+ (R03458, EC 1.1.1.193). Catalysed by diaminohydroxyphosphoribosylaminopyrimidine deaminase / 5-amino-6-(5-phosphoribosylamino)uracil reductase: TOL_3143.
Step 4: 5-Amino-6-(5'-phospho-D-ribitylamino)uracil => 5-Amino-6-(1-D-ribitylamino)uracil. 5-Amino-6-(5'-phospho-D-ribitylamino)uracil + H2O <=> 5-Amino-6-(1-D-ribitylamino)uracil + Orthophosphate (R07280, EC 3.1.3.104). Catalysed by FMN hydrolase / 5-amino-6-(5-phospho-D-ribitylamino)uracil phosphatase: TOL_0258.
Step 5: New starting compound: D-Ribulose 5-phosphate => L-3,4-Dihydroxybutan-2-one 4-phosphate. D-Ribulose 5-phosphate <=> L-3,4-Dihydroxybutan-2-one 4-phosphate + Formate (R07281, EC 4.1.99.12). Catalysed by 3,4-dihydroxy 2-butanone 4-phosphate synthase / GTP cyclohydrolase II: TOL_3145.
Step 6: 5-Amino-6-(1-D-ribitylamino)uracil + L-3,4-Dihydroxybutan-2-one 4-phosphate => 6,7-Dimethyl-8-(D-ribityl)lumazine. 5-Amino-6-(1-D-ribitylamino)uracil + L-3,4-Dihydroxybutan-2-one 4-phosphate <=> 6,7-Dimethyl-8-(D-ribityl)lumazine + 2 H2O + Orthophosphate (R04457, EC 2.5.1.78). Catalysed by 6,7-dimethyl-8-ribityllumazine synthase: TOL_0740, TOL_3146.
Step 7: 6,7-Dimethyl-8-(D-ribityl)lumazine => Riboflavin. 2 6,7-Dimethyl-8-(D-ribityl)lumazine <=> Riboflavin + 5-Amino-6-(1-D-ribitylamino)uracil (R00066, EC 2.5.1.9). Catalysed by riboflavin synthase: TOL_1211, TOL_3144.
Step 8: Riboflavin => FMN. ATP + Riboflavin <=> ADP + FMN (R00549, EC 2.7.1.26). Catalysed by riboflavin kinase / FMN adenylyltransferase: TOL_2880.
Step 9: FMN => FAD. ATP + FMN <=> Diphosphate + FAD (R00161, EC 2.7.7.2). Catalysed by riboflavin kinase / FMN adenylyltransferase: TOL_2880.

Siroheme biosynthesis, glutamyl-tRNA => siroheme (module M00846, complete in this genome):
Step 1: L-Glutamyl-tRNA(Glu) => (S)-4-Amino-5-oxopentanoate. Reaction R04109 (TOL_0834), as in step 2 of module M00121.
Step 2: (S)-4-Amino-5-oxopentanoate => 5-Aminolevulinate. Reaction R02272 (TOL_0308), as in step 3 of module M00121.
Step 3: 5-Aminolevulinate => Porphobilinogen. Reaction R00036 (TOL_3559), as in step 4 of module M00121.
Step 4: Porphobilinogen => Hydroxymethylbilane. Reaction R00084 (TOL_3675), as in step 5 of module M00121.
Step 5: Hydroxymethylbilane => Uroporphyrinogen III. Reaction R03165 (TOL_3674), as in step 6 of module M00121.
Step 6: Uroporphyrinogen III => Precorrin 2. 2 S-Adenosyl-L-methionine + Uroporphyrinogen III <=> 2 S-Adenosyl-L-homocysteine + Precorrin 2 (R03194, EC 2.1.1.107). Catalysed by uroporphyrin-III C-methyltransferase / precorrin-2 dehydrogenase / sirohydrochlorin ferrochelatase: TOL_1786; uroporphyrin-III C-methyltransferase: TOL_1445; uroporphyrin-III C-methyltransferase: TOL_3673.
Step 7: Precorrin 2 => Sirohydrochlorin. Precorrin 2 + NAD+ <=> Sirohydrochlorin + NADH + H+ (R03947, EC 1.3.1.76). Catalysed by uroporphyrin-III C-methyltransferase / precorrin-2 dehydrogenase / sirohydrochlorin ferrochelatase: TOL_1786.
Step 8: Sirohydrochlorin => Siroheme. Siroheme + 2 H+ <=> Fe2+ + Sirohydrochlorin (R02864, EC 4.99.1.4). Catalysed by uroporphyrin-III C-methyltransferase / precorrin-2 dehydrogenase / sirohydrochlorin ferrochelatase: TOL_1786.

Tetrahydrofolate biosynthesis, GTP => THF (module M00126, complete in this genome):
Step 1: GTP => Formamidopyrimidine nucleoside triphosphate. GTP + H2O <=> Formamidopyrimidine nucleoside triphosphate (R00428, EC 3.5.4.16). Catalysed by GTP cyclohydrolase IA: TOL_2032.
Step 2: Formamidopyrimidine nucleoside triphosphate => 2,5-Diaminopyrimidine nucleoside triphosphate. Formamidopyrimidine nucleoside triphosphate + H2O <=> 2,5-Diaminopyrimidine nucleoside triphosphate + Formate (R05046, EC 3.5.4.16). Catalysed by GTP cyclohydrolase IA: TOL_2032.
Step 3: 2,5-Diaminopyrimidine nucleoside triphosphate <=> 2,5-Diamino-6-(5'-triphosphoryl-3',4'-trihydroxy-2'-oxopentyl)-amino-4-oxopyrimidine (R05048, EC 3.5.4.16). Catalysed by GTP cyclohydrolase IA: TOL_2032.
Step 4: 2,5-Diamino-6-(5'-triphosphoryl-3',4'-trihydroxy-2'-oxopentyl)-amino-4-oxopyrimidine => 7,8-Dihydroneopterin 3'-triphosphate. 7,8-Dihydroneopterin 3'-triphosphate + H2O <=> 2,5-Diamino-6-(5'-triphosphoryl-3',4'-trihydroxy-2'-oxopentyl)-amino-4-oxopyrimidine (R04639, EC 3.5.4.16). Catalysed by GTP cyclohydrolase IA: TOL_2032.
Step 5: 7,8-Dihydroneopterin 3'-triphosphate => Dihydroneopterin phosphate. Reaction R04638. No gene is listed for this step.
Step 6: Dihydroneopterin phosphate => 7,8-Dihydroneopterin. Reaction R04621. No gene is listed for this step.
* Alternative to steps 5-6: 7,8-Dihydroneopterin 3'-triphosphate => 7,8-Dihydroneopterin. 7,8-Dihydroneopterin 3'-triphosphate + 3 H2O <=> 7,8-Dihydroneopterin + 3 Orthophosphate (R04620, EC 3.1.3.1). Catalysed by alkaline phosphatase: TOL_0628; alkaline phosphatase D: TOL_0878, TOL_2191, TOL_3166.
Step 7: 7,8-Dihydroneopterin => 6-(Hydroxymethyl)-7,8-dihydropterin. 7,8-Dihydroneopterin <=> Glycolaldehyde + 6-(Hydroxymethyl)-7,8-dihydropterin (R03504, EC 4.1.2.25). Catalysed by 7,8-dihydroneopterin aldolase/epimerase/oxygenase: TOL_0584.
Step 8: 6-(Hydroxymethyl)-7,8-dihydropterin => 6-Hydroxymethyl-7,8-dihydropterin diphosphate. ATP + 6-(Hydroxymethyl)-7,8-dihydropterin <=> AMP + 6-Hydroxymethyl-7,8-dihydropterin diphosphate (R03503, EC 2.7.6.3). Catalysed by 2-amino-4-hydroxy-6-hydroxymethyldihydropteridine diphosphokinase: TOL_0585, TOL_1023, TOL_3002.
Step 9: From the product of step 7: 6-(Hydroxymethyl)-7,8-dihydropterin => Dihydropteroate. 6-(Hydroxymethyl)-7,8-dihydropterin + 4-Aminobenzoate <=> Dihydropteroate + H2O (R03066, EC 2.5.1.15). Catalysed by dihydropteroate synthase: TOL_2723.
Step 10: From the product of step 8: 6-Hydroxymethyl-7,8-dihydropterin diphosphate => Dihydropteroate. 6-Hydroxymethyl-7,8-dihydropterin diphosphate + 4-Aminobenzoate <=> Diphosphate + Dihydropteroate (R03067, EC 2.5.1.15). Catalysed by dihydropteroate synthase: TOL_2723.
Step 11: Dihydropteroate => Dihydrofolate. ATP + Dihydropteroate + L-Glutamate <=> ADP + Orthophosphate + Dihydrofolate (R02237, EC 6.3.2.12, 6.3.2.17). Catalysed by dihydrofolate synthase / folylpolyglutamate synthase: TOL_1539.
Step 12: Dihydrofolate <=> Tetrahydrofolate. Tetrahydrofolate + NAD+ <=> Dihydrofolate + NADH + H+ (R00936, EC 1.5.1.3). Catalysed by dihydrofolate reductase: TOL_3595. Alternatively: Tetrahydrofolate + NADP+ <=> Dihydrofolate + NADPH + H+ (R00939, EC 1.5.1.3). Catalysed by dihydrofolate reductase: TOL_3595.

Pyridoxal phosphate biosynthesis, erythrose-4P => pyridoxal-P (module M00124, complete in this genome):
Step 1: D-Erythrose 4-phosphate <=> 4-Phospho-D-erythronate. D-Erythrose 4-phosphate + NAD+ + H2O <=> 4-Phospho-D-erythronate + NADH + H+ (R01825, EC 1.2.1.72). Catalysed by D-erythrose 4-phosphate dehydrogenase: TOL_3270.
Step 2: 4-Phospho-D-erythronate <=> 2-Oxo-3-hydroxy-4-phosphobutanoate. 4-Phospho-D-erythronate + NAD+ <=> 2-Oxo-3-hydroxy-4-phosphobutanoate + NADH + H+ (R04210, EC 1.1.1.290). Catalysed by erythronate-4-phosphate dehydrogenase: TOL_1953.
Step 3: 2-Oxo-3-hydroxy-4-phosphobutanoate <=> O-Phospho-4-hydroxy-L-threonine. O-Phospho-4-hydroxy-L-threonine + 2-Oxoglutarate <=> 2-Oxo-3-hydroxy-4-phosphobutanoate + L-Glutamate (R05085, EC 2.6.1.52). Catalysed by phosphoserine aminotransferase: TOL_2289.
Step 4: O-Phospho-4-hydroxy-L-threonine => 2-Amino-3-oxo-4-phosphonooxybutyrate. O-Phospho-4-hydroxy-L-threonine + NAD+ <=> 2-Amino-3-oxo-4-phosphonooxybutyrate + NADH + H+ (R05681, EC 1.1.1.262). Catalysed by 4-hydroxythreonine-4-phosphate dehydrogenase: TOL_0599.
Step 5: 2-Amino-3-oxo-4-phosphonooxybutyrate => 3-Amino-2-oxopropyl phosphate. 2-Amino-3-oxo-4-phosphonooxybutyrate <=> 3-Amino-2-oxopropyl phosphate + CO2 (R07406, EC 1.1.1.262). Catalysed by 4-hydroxythreonine-4-phosphate dehydrogenase: TOL_0599.
Step 6: 3-Amino-2-oxopropyl phosphate => Pyridoxine phosphate. 3-Amino-2-oxopropyl phosphate + 1-Deoxy-D-xylulose 5-phosphate <=> Pyridoxine phosphate + Orthophosphate + 2 H2O (R05838, EC 2.6.99.2). Catalysed by pyridoxine 5-phosphate synthase: TOL_0924.
Step 7: Pyridoxine phosphate => Pyridoxal phosphate. Pyridoxine phosphate + Oxygen <=> Hydrogen peroxide + Pyridoxal phosphate (R00278, EC 1.4.3.5). Catalysed by pyridoxamine 5'-phosphate oxidase: TOL_1275.

Pyrimidine ribonucleotide biosynthesis, UMP => UDP/UTP,CDP/CTP (module M00052, complete in this genome):
Step 1: UMP <=> UDP. ATP + UMP <=> ADP + UDP (R00158, EC 2.7.4.22). Catalysed by uridylate kinase: TOL_2444.
Step 2: UDP <=> UTP. ATP + UDP <=> ADP + UTP (R00156, EC 2.7.4.6). Catalysed by nucleoside-diphosphate kinase: TOL_0948.
Step 3: UTP => CTP. ATP + UTP + Ammonia <=> ADP + Orthophosphate + CTP (R00571, EC 6.3.4.2). Catalysed by CTP synthase: TOL_3077. Alternatively: ATP + UTP + L-Glutamine + H2O <=> ADP + Orthophosphate + CTP + L-Glutamate (R00573, EC 6.3.4.2). Catalysed by CTP synthase: TOL_3077.
Step 4: CTP <=> CDP. ATP + CDP <=> ADP + CTP (R00570, EC 2.7.4.6). Catalysed by nucleoside-diphosphate kinase: TOL_0948.

NAD biosynthesis, aspartate => quinolinate => NAD (module M00115, complete in this genome):
Step 1: L-Aspartate => Iminoaspartate. L-Aspartate + Oxygen <=> Iminoaspartate + Hydrogen peroxide (R00481, EC 1.4.3.16). Catalysed by L-aspartate oxidase: TOL_0913.
Step 2: Iminoaspartate => Quinolinate. Quinolinate + 2 H2O + Orthophosphate <=> Iminoaspartate + Glycerone phosphate (R04292, EC 2.5.1.72). Catalysed by quinolinate synthase: TOL_2134.
Step 3: Quinolinate => Nicotinate D-ribonucleotide. Nicotinate D-ribonucleotide + Diphosphate + CO2 <=> Quinolinate + 5-Phospho-alpha-D-ribose 1-diphosphate (R03348, EC 2.4.2.19). Catalysed by nicotinate-nucleotide pyrophosphorylase (carboxylating): TOL_0693.
Step 4: Nicotinate D-ribonucleotide => Deamino-NAD+. ATP + Nicotinate D-ribonucleotide <=> Diphosphate + Deamino-NAD+ (R03005, EC 2.7.7.18). Catalysed by nicotinate-nucleotide adenylyltransferase: TOL_2908.
Step 5: Deamino-NAD+ => NAD+. ATP + Deamino-NAD+ + L-Glutamine + H2O <=> AMP + Diphosphate + NAD+ + L-Glutamate (R00257, EC 6.3.5.1). Catalysed by NAD+ synthase (glutamine-hydrolysing): TOL_2866.

Pantothenate biosynthesis, valine/L-aspartate => pantothenate (module M00119, complete in this genome):
Step 1: L-Valine <=> 3-Methyl-2-oxobutanoic acid. L-Valine + 2-Oxoglutarate <=> 3-Methyl-2-oxobutanoic acid + L-Glutamate (R01214, EC 2.6.1.42). Catalysed by branched-chain amino acid aminotransferase: TOL_0297.
Step 2: 3-Methyl-2-oxobutanoic acid => 2-Dehydropantoate. 5,10-Methylenetetrahydrofolate + 3-Methyl-2-oxobutanoic acid + H2O <=> Tetrahydrofolate + 2-Dehydropantoate (R01226, EC 2.1.2.11). Catalysed by 3-methyl-2-oxobutanoate hydroxymethyltransferase: TOL_3003.
Step 3: 2-Dehydropantoate => (R)-Pantoate. (R)-Pantoate + NADP+ <=> 2-Dehydropantoate + NADPH + H+ (R02472, EC 1.1.1.169). Catalysed by 2-dehydropantoate 2-reductase: TOL_0520, TOL_2829.
Step 4: New starting compound: L-Aspartate => beta-Alanine. L-Aspartate <=> beta-Alanine + CO2 (R00489, EC 4.1.1.11). Catalysed by aspartate 1-decarboxylase: TOL_3005.
Step 5: (R)-Pantoate + beta-Alanine => Pantothenate. ATP + (R)-Pantoate + beta-Alanine <=> AMP + Diphosphate + Pantothenate (R02473, EC 6.3.2.1). Catalysed by pantoate--beta-alanine ligase: TOL_3004.

Coenzyme A biosynthesis, pantothenate => CoA (module M00120, complete in this genome):
Step 1: Pantothenate => D-4'-Phosphopantothenate. ATP + Pantothenate <=> ADP + D-4'-Phosphopantothenate (R03018, EC 2.7.1.33). Catalysed by type III pantothenate kinase: TOL_3472.
Step 2: D-4'-Phosphopantothenate => (R)-4'-Phosphopantothenoyl-L-cysteine. CTP + D-4'-Phosphopantothenate + L-Cysteine <=> CMP + Diphosphate + (R)-4'-Phosphopantothenoyl-L-cysteine (R04231, EC 6.3.2.5). Catalysed by phosphopantothenoylcysteine decarboxylase / phosphopantothenate---cysteine ligase: TOL_0210.
Step 3: (R)-4'-Phosphopantothenoyl-L-cysteine => Pantetheine 4'-phosphate. (R)-4'-Phosphopantothenoyl-L-cysteine <=> Pantetheine 4'-phosphate + CO2 (R03269, EC 4.1.1.36). Catalysed by phosphopantothenoylcysteine decarboxylase / phosphopantothenate---cysteine ligase: TOL_0210.
Step 4: Pantetheine 4'-phosphate => Dephospho-CoA. ATP + Pantetheine 4'-phosphate <=> Diphosphate + Dephospho-CoA (R03035, EC 2.7.7.3). Catalysed by pantetheine-phosphate adenylyltransferase: TOL_0220.
Step 5: Dephospho-CoA => CoA. ATP + Dephospho-CoA <=> ADP + CoA (R00130, EC 2.7.1.24). Catalysed by dephospho-CoA kinase: TOL_0688.

Biotin biosynthesis, pimeloyl-ACP/CoA => biotin (module M00123, complete in this genome):
Step 1: Pimeloyl-[acyl-carrier protein] => 8-Amino-7-oxononanoate. Pimeloyl-[acyl-carrier protein] + L-Alanine <=> 8-Amino-7-oxononanoate + Acyl-carrier protein + CO2 (R10124, EC 2.3.1.47). Catalysed by 8-amino-7-oxononanoate synthase: TOL_0780.
Step 2: New starting compound: Pimeloyl-CoA => 8-Amino-7-oxononanoate. Pimeloyl-CoA + L-Alanine <=> 8-Amino-7-oxononanoate + CoA + CO2 (R03210, EC 2.3.1.47). Catalysed by 8-amino-7-oxononanoate synthase: TOL_0780.
Step 3: 8-Amino-7-oxononanoate => 7,8-Diaminononanoate. S-Adenosyl-L-methionine + 8-Amino-7-oxononanoate <=> S-Adenosyl-4-methylthio-2-oxobutanoate + 7,8-Diaminononanoate (R03231, EC 2.6.1.62). Catalysed by adenosylmethionine---8-amino-7-oxononanoate aminotransferase: TOL_0781.
Step 4: 7,8-Diaminononanoate => Dethiobiotin. ATP + 7,8-Diaminononanoate + CO2 <=> ADP + Orthophosphate + Dethiobiotin (R03182, EC 6.3.3.3). Catalysed by dethiobiotin synthetase: TOL_0778.
Step 5: Dethiobiotin => Biotin. Dethiobiotin + Sulfur donor + 2 S-Adenosyl-L-methionine + 2 e- + 2 H+ <=> Biotin + 2 L-Methionine + 2 5'-Deoxyadenosine (R01078, EC 2.8.1.6). Catalysed by biotin synthase: TOL_0640.

Molybdenum cofactor biosynthesis, GTP => molybdenum cofactor (module M00880, complete in this genome):
Step 1: GTP => (8S)-3',8-Cyclo-7,8-dihydroguanosine 5'-triphosphate. GTP + S-Adenosyl-L-methionine + Reduced acceptor <=> (8S)-3',8-Cyclo-7,8-dihydroguanosine 5'-triphosphate + 5'-Deoxyadenosine + L-Methionine + Acceptor (R09394, EC 4.1.99.22). Catalysed by GTP 3',8-cyclase: moaA (TOL_3519).
Step 2: (8S)-3',8-Cyclo-7,8-dihydroguanosine 5'-triphosphate => Precursor Z. (8S)-3',8-Cyclo-7,8-dihydroguanosine 5'-triphosphate + H2O <=> Precursor Z + Diphosphate (R11372, EC 4.6.1.17). Catalysed by cyclic pyranopterin monophosphate synthase: TOL_3522.
